One subsystem of Listeria_grayi_DSM_20601 (opencobra/cobratoolbox), a genome-scale metabolic model of Listeria grayi DSM 20601: 64 reactions and 31 genes.

1. CDP-glycerol polyglycerophosphate glycerophosphotransferase
   N-Acetyl-beta-D-mannosaminyl-1,4-N-acetyl-D- glucosaminyldiphosphoundecaprenol + 45 CDPglycerol ⇌ 45 H+ + Prenol-45n teichoic acid + 45 CMP  (cytosol)
   Genes: (525367.9.peg.1111 and 525367.9.peg.90) or (525367.9.peg.1293 and 525367.9.peg.90) or (525367.9.peg.169 and 525367.9.peg.90)

2. D-alanine-polyphosphoribitol ligase
   45 ATP + 45 D-alanine + Prenol-45n teichoic acid → 45 H2O + 45 AMP + 45 Diphosphate + Prenol-45n teichoic acid-alanine substituted  (cytosol)
   Genes: 525367.9.peg.2335 and 525367.9.peg.2336 and 525367.9.peg.2337 and 525367.9.peg.2338

3. Teichoic acid D-alanine substituted export
   Prenol-45n teichoic acid-alanine substituted + Peptidoglycan polymer (n-1 subunits) ⇌ Undecaprenyl phosphate + glycerol teichoic acid (n=45), linked, D-ala substituted  (cytosol)
   Genes: (525367.9.peg.16 and 525367.9.peg.84) or (525367.9.peg.2269 and 525367.9.peg.84)

4. UDP-N-acetylglucosamine:undecaprenylphosphate N-acetylglucosamine -1-phosphate transferase
   UDP-N-acetyl-alpha-D-glucosamine(2-) + Undecaprenyl phosphate → UMP + Undecaprenyl diphospho N-acetyl-glucosamine  (cytosol)
   Genes: 525367.9.peg.2201 or 525367.9.peg.970

5. phospho-N-acetylmuramoyl-pentapeptide-transferase (gamma-glutamate), EC 2.7.8.13
   Undecaprenyl phosphate + UDP-N-acetylmuramoyl-L-alanyl-gamma-D-glutamyl-L-lysyl-D-alanyl-D-alanine → UMP + Undecaprenyl-diphospho-N-acetylmuramoyl-L-alanyl-gamma-D-glutamyl-L-lysyl-D-alanyl-D-alanine  (cytosol)
   Genes: 525367.9.peg.1632

6. UDP-N-acetylglucosamine-N-acetylmuramyl-(pentapeptide)pyrophosphoryl-undecaprenol N-acetylglucosamine transferase, EC 2.4.1.227
   UDP-N-acetyl-alpha-D-glucosamine(2-) + Undecaprenyl-diphospho-N-acetylmuramoyl-L-alanyl-gamma-D-glutamyl-L-lysyl-D-alanyl-D-alanine → H+ + UDP + Undecaprenyl-diphospho-N-acetylmuramoyl-(N-acetylglucosamine)-L-alanyl-gamma-D-glutamyl-L-lysyl-D-alanyl-D-alanine  (cytosol)
   Genes: 525367.9.peg.1634

7. glutamine synthetase (uaaGgla), EC 6.3.1.2, 6.3.5.-
   ATP + Ammonium + Undecaprenyl-diphospho-N-acetylmuramoyl-(N-acetylglucosamine)-L-alanyl-gamma-D-glutamyl-L-lysyl-D-alanyl-D-alanine → H+ + phosphate + ADP + Undecaprenyl-diphospho-N-acetylmuramoyl-(N-acetylglucosamine)-L-alanyl-D-isoglutaminyl-L-lysyl-D-alanyl-D-alanine  (cytosol)
   Genes: 525367.9.peg.209

8. phospho-N-acetylmuramoyl-pentapeptide-transferase (meso-2,6-diaminopimelate), EC 2.7.8.13
   Undecaprenyl phosphate + UDP-N-acetylmuramoyl-L-alanyl-D-glutamyl-meso-2,6-diaminopimeloyl-D-alanyl-D-alanine → UMP + Undecaprenyl-diphospho-N-acetylmuramoyl-L-alanyl-D-glutamyl-meso-2,6-diaminopimeloyl-D-alanyl-D-alanine  (cytosol)
   Genes: 525367.9.peg.1632

9. UDP-N-acetylglucosamine-N-acetylmuramyl-(pentapeptide)pyrophosphoryl-undecaprenol N-acetylglucosamine transferase, EC 2.4.1.227
   UDP-N-acetyl-alpha-D-glucosamine(2-) + Undecaprenyl-diphospho-N-acetylmuramoyl-L-alanyl-D-glutamyl-meso-2,6-diaminopimeloyl-D-alanyl-D-alanine → H+ + UDP + Undecaprenyl-diphospho-N-acetylmuramoyl-(N-acetylglucosamine)-L-ala-D-glu-meso-2,6-diaminopimeloyl-D-ala-D-ala  (cytosol)
   Genes: 525367.9.peg.1634

10. glutamine synthetase (uaagmda), EC 6.3.1.2
   ATP + Ammonium + Undecaprenyl-diphospho-N-acetylmuramoyl-(N-acetylglucosamine)-L-ala-D-glu-meso-2,6-diaminopimeloyl-D-ala-D-ala → H+ + phosphate + ADP + Undecaprenyl-diphospho-N-acetylmuramoyl-(N-acetylglucosamine)-L-alanyl-D-glutaminyl-meso-2,6-diaminopimeloyl-D-alanyl-D-alanine  (cytosol)
   Genes: 525367.9.peg.209

11. Peptidoglycan subunit synthesis
   H+ + Undecaprenyl-diphospho-N-acetylmuramoyl-(N-acetylglucosamine)-L-ala-D-glu-meso-2,6-diaminopimeloyl-D-ala-D-ala + Peptidoglycan polymer (n-1 subunits) → CO2 + Undecaprenyl diphosphate + Peptidoglycan polymer (n subunits)  (cytosol)
   Genes: 525367.9.peg.1749 or 525367.9.peg.696

12. undecaprenyl-diphosphatase
   H2O + Undecaprenyl diphosphate → H+ + phosphate + Undecaprenyl phosphate  (cytosol)

13. Teichoic acid glucose substituted export
   Peptidoglycan polymer (n-1 subunits) + Prenol-45n teichoic acid-glucose substituted ⇌ Undecaprenyl phosphate + glycerol teichoic acid (n=45), linked, glucose substituted  (cytosol)
   Genes: (525367.9.peg.16 and 525367.9.peg.84) or (525367.9.peg.2269 and 525367.9.peg.84)

14. Teichoic acid unsubstituted export
   Prenol-45n teichoic acid + Peptidoglycan polymer (n-1 subunits) ⇌ Undecaprenyl phosphate + glycerol teichoic acid (n=45), linked, unsubstituted  (cytosol)
   Genes: (525367.9.peg.16 and 525367.9.peg.84) or (525367.9.peg.2269 and 525367.9.peg.84)

15. Polyglycerol-phosphate alpha-glucosyltransferase
   Prenol-45n teichoic acid + 45 UDPglucose ⇌ 45 H+ + 45 UDP + Prenol-45n teichoic acid-glucose substituted  (cytosol)
   Genes: 525367.9.peg.1963

16. glucosamine-1-phosphate N-acetyltransferase, EC 2.3.1.157, 2.3.1.4
   Acetyl-CoA + D-Glucosamine 1-phosphate → H+ + CoA + N-Acetyl-D-glucosamine 1-phosphate  (cytosol)
   Genes: 525367.9.peg.2109

17. glutamine synthetase (uaaAgld), EC 6.3.1.2
   ATP + Ammonium + Undecaprenyl-diphospho-N-acetylmuramoyl-(N-acetylglucosamine)-L-alanyl-D-glutamyl-L-lysyl-D-alanyl-D-alanine → H+ + phosphate + ADP + Undecaprenyl-diphospho-N-acetylmuramoyl-(N-acetylglucosamine)-L-alanyl-D-glutaminyl-L-lysyl-D-alanyl-D-alanine  (cytosol)
   Genes: 525367.9.peg.209

18. Hexadecanoyl(palmitoyl)-glycerol-3-phosphate O-acyltransferase
   fa6coa,Iso-C16:0 CoA Isohexadecanoyl-CoA + Glycerol 3-phosphate ⇌ CoA + 1-hexadecanoyl-sn-glycerol 3-phosphate  (cytosol)
   Genes: 525367.9.peg.1093 and 525367.9.peg.1094 and 525367.9.peg.197

19. phosphoglucosamine mutase, EC 5.4.2.10
   D-Glucosamine 1-phosphate ⇌ D-Glucosamine 6-phosphate  (cytosol)
   Genes: 525367.9.peg.759

20. Stearoyl-glycerol-3-phosphate O-acyltransferase
   Stearoyl-CoA (n-C18:0CoA) + Glycerol 3-phosphate → CoA + 1-octadecanoyl-sn-glycerol 3-phosphate  (cytosol)
   Genes: 525367.9.peg.1093 and 525367.9.peg.1094 and 525367.9.peg.197

21. Tetradecanoyl-CoA(myristoyl)-glycerol-3-phosphate O-acyltransferase
   Tetradecanoyl-CoA (n-C14:0CoA) + Glycerol 3-phosphate ⇌ CoA + 1-tetradecanoyl-sn-glycerol 3-phosphate  (cytosol)
   Genes: 525367.9.peg.1093 and 525367.9.peg.1094 and 525367.9.peg.197

22. myristoyl-lipoteichoic acid synthesis (n=24), linked, unsubstituted
   24 CDPglycerol + Diglucosyl-1,2 dimyristoylglycerol ⇌ 24 H+ + 24 CMP + Myristoyllipoteichoic acid (n=24), linked, unsubstituted  (cytosol)
   Genes: 525367.9.peg.1111 or 525367.9.peg.1293 or 525367.9.peg.169

23. Myristoyl-lipoteichoic acid synthesis n=24 linked glucose substituted
   24 UDPglucose + Myristoyllipoteichoic acid (n=24), linked, unsubstituted ⇌ 24 H+ + 24 UDP + Myristoyllipoteichoic acid (n=24), linked, glucose substituted  (cytosol)
   Genes: 525367.9.peg.1963

24. Myristoyl-lipoteichoic acid synthesis n=24 unlinked D-alanine substituted
   24 ATP + 24 D-alanine + Myristoyllipoteichoic acid (n=24), linked, unsubstituted → 24 H2O + 24 AMP + 24 Diphosphate + Myristoyllipoteichoic acid (n=24), linked, D-alanine substituted  (cytosol)
   Genes: 525367.9.peg.2338

25. myristoyl-lipoteichoic acid synthesis (n=24), linked, N-acetylglucosamine substituted
   24 UDP-N-acetyl-alpha-D-glucosamine(2-) + Myristoyllipoteichoic acid (n=24), linked, unsubstituted ⇌ 24 H+ + 24 UDP + Myristoyllipoteichoic acid (n=24), linked, N-acetyl-D-glucosamine  (cytosol)
   Genes: 525367.9.peg.2201 or 525367.9.peg.970

26. palmitoyl-lipoteichoic acid synthesis (n=24), linked, unsubstituted
   24 CDPglycerol + Diglucosyl-1,2 dipalmitoylglycerol ⇌ 24 H+ + 24 CMP + Palmitoyllipoteichoic acid (n=24), linked, unsubstituted  (cytosol)
   Genes: 525367.9.peg.1111 or 525367.9.peg.1293 or 525367.9.peg.169

27. Palmitoyl-lipoteichoic acid synthesis n=24 linked glucose substituted
   24 UDPglucose + Palmitoyllipoteichoic acid (n=24), linked, unsubstituted ⇌ 24 H+ + 24 UDP + Palmitoyllipoteichoic acid (n=24), linked, glucose substituted  (cytosol)
   Genes: 525367.9.peg.1963

28. Palmitoyl-lipoteichoic acid synthesis n=24 unlinked D-alanine substituted
   24 ATP + 24 D-alanine + Palmitoyllipoteichoic acid (n=24), linked, unsubstituted → 24 H2O + 24 AMP + 24 Diphosphate + Palmitoyllipoteichoic acid (n=24), linked, D-alanine substituted  (cytosol)
   Genes: 525367.9.peg.2338

29. palmitoyl-lipoteichoic acid synthesis (n=24), linked, N-acetylglucosamine substituted
   24 UDP-N-acetyl-alpha-D-glucosamine(2-) + Palmitoyllipoteichoic acid (n=24), linked, unsubstituted ⇌ 24 H+ + 24 UDP + Palmitoyllipoteichoic acid (n=24), linked, N-acetyl-D-glucosamine  (cytosol)
   Genes: 525367.9.peg.2201 or 525367.9.peg.970

30. stearoyl-lipoteichoic acid synthesis (n=24), linked, unsubstituted
   24 CDPglycerol + Diglucosyl-1,2 distearoylglycerol ⇌ 24 H+ + 24 CMP + Stearoyllipoteichoic acid (n=24), linked, unsubstituted  (cytosol)
   Genes: 525367.9.peg.1111 or 525367.9.peg.1293 or 525367.9.peg.169

31. Stearoyl-lipoteichoic acsd synthesis n=24 linked glucose substituted
   24 UDPglucose + Stearoyllipoteichoic acid (n=24), linked, unsubstituted ⇌ 24 H+ + 24 UDP + Stearoyllipoteichoic acid (n=24), linked, glucose substituted  (cytosol)
   Genes: 525367.9.peg.1963

32. Stearoyl-lipoteichoic acid synthesis n=24 unlinked D-alanine substituted
   24 ATP + 24 D-alanine + Stearoyllipoteichoic acid (n=24), linked, unsubstituted → 24 H2O + 24 AMP + 24 Diphosphate + Stearoyllipoteichoic acid (n=24), linked, D-alanine substituted  (cytosol)
   Genes: 525367.9.peg.2338

33. stearoyl-lipoteichoic acid synthesis (n=24), linked, N-acetylglucosamine substituted
   24 UDP-N-acetyl-alpha-D-glucosamine(2-) + Stearoyllipoteichoic acid (n=24), linked, unsubstituted ⇌ 24 H+ + 24 UDP + Stearoyllipoteichoic acid (n=24), linked, N-acetyl-D-glucosamine  (cytosol)
   Genes: 525367.9.peg.2201 or 525367.9.peg.970

34. anteisopentadecanoyl-lipoteichoic acid synthesis (n=24), linked, unsubstituted
   24 CDPglycerol + Diglucosyl-1,2 dianteisopentadecanoylglycerol ⇌ 24 H+ + 24 CMP + Anteisopentadecanoyllipoteichoic acid (n=24), linked, unsubstituted  (cytosol)
   Genes: 525367.9.peg.1111 or 525367.9.peg.1293 or 525367.9.peg.169

35. Anteisopentadecanoyl-lipoteichoic acid synthesis n=24 linked glucose substituted
   24 UDPglucose + Anteisopentadecanoyllipoteichoic acid (n=24), linked, unsubstituted ⇌ 24 H+ + 24 UDP + Anteisopentadecanoyllipoteichoic acid (n=24), linked, glucose substituted  (cytosol)
   Genes: 525367.9.peg.1963

36. Anteisopentadecanoyl-lipoteichoic acid synthesis n=24 unlinked D-alanine substituted
   24 ATP + 24 D-alanine + Anteisopentadecanoyllipoteichoic acid (n=24), linked, unsubstituted → 24 H2O + 24 AMP + 24 Diphosphate + Anteisopentadecanoyllipoteichoic acid (n=24), linked, D-alanine substituted  (cytosol)
   Genes: 525367.9.peg.2338

37. anteisopentadecanoyl-lipoteichoic acid synthesis (n=24), linked, N-acetylglucosamine substituted
   24 UDP-N-acetyl-alpha-D-glucosamine(2-) + Anteisopentadecanoyllipoteichoic acid (n=24), linked, unsubstituted ⇌ 24 H+ + 24 UDP + Anteisopentadecanoyllipoteichoic acid (n=24), linked, N-acetyl-D-glucosamine  (cytosol)
   Genes: 525367.9.peg.2201 or 525367.9.peg.970

38. anteisoheptadecanoyl-lipoteichoic acid synthesis (n=24), linked, unsubstituted
   24 CDPglycerol + Diglucosyl-1,2 dianteisoheptadecanoylglycerol ⇌ 24 H+ + 24 CMP + Anteisoheptadecanoyllipoteichoic acid (n=24), linked, unsubstituted  (cytosol)
   Genes: 525367.9.peg.1111 or 525367.9.peg.1293 or 525367.9.peg.169

39. Anteisoheptadecanoyl-lipoteichoic acid synthesis n=24 linked glucose substituted
   24 UDPglucose + Anteisoheptadecanoyllipoteichoic acid (n=24), linked, unsubstituted ⇌ 24 H+ + 24 UDP + Anteisoheptadecanoyllipoteichoic acid (n=24), linked, glucose substituted  (cytosol)
   Genes: 525367.9.peg.1963

40. Anteisoheptadecanoyl-lipoteichoic acid synthesis n=24 unlinked D-alanine substituted
   24 ATP + 24 D-alanine + Anteisoheptadecanoyllipoteichoic acid (n=24), linked, unsubstituted → 24 H2O + 24 AMP + 24 Diphosphate + Anteisoheptadecanoyllipoteichoic acid (n=24), linked, D-alanine substituted  (cytosol)
   Genes: 525367.9.peg.2338

41. anteisoheptadecanoyl-lipoteichoic acid synthesis (n=24), linked, N-acetylglucosamine substituted
   24 UDP-N-acetyl-alpha-D-glucosamine(2-) + Anteisoheptadecanoyllipoteichoic acid (n=24), linked, unsubstituted ⇌ 24 H+ + 24 UDP + Anteisoheptadecanoyllipoteichoic acid (n=24), linked, N-acetyl-D-glucosamine  (cytosol)
   Genes: 525367.9.peg.2201 or 525367.9.peg.970

42. isotetradecanoyl-lipoteichoic acid synthesis (n=24), linked, unsubstituted
   24 CDPglycerol + Diglucosyl-1,2 diisotetradecanoylglycerol ⇌ 24 H+ + 24 CMP + Isotetradecanoyllipoteichoic acid (n=24), linked, unsubstituted  (cytosol)
   Genes: 525367.9.peg.1111 or 525367.9.peg.1293 or 525367.9.peg.169

43. Isotetradecanoyl-lipoteichoic acid synthesis n=24 linked glucose substituted
   24 UDPglucose + Isotetradecanoyllipoteichoic acid (n=24), linked, unsubstituted ⇌ 24 H+ + 24 UDP + Isotetradecanoyllipoteichoic acid (n=24), linked, glucose substituted  (cytosol)
   Genes: 525367.9.peg.1963

44. Isotetradecanoyl-lipoteichoic acid synthesis n=24 unlinked D-alanine substituted
   24 ATP + 24 D-alanine + Isotetradecanoyllipoteichoic acid (n=24), linked, unsubstituted → 24 H2O + 24 AMP + 24 Diphosphate + Isotetradecanoyllipoteichoic acid (n=24), linked, D-alanine substituted  (cytosol)
   Genes: 525367.9.peg.2338

45. isotetradecanoyl-lipoteichoic acid synthesis (n=24), linked, N-acetylglucosamine substituted
   24 UDP-N-acetyl-alpha-D-glucosamine(2-) + Isotetradecanoyllipoteichoic acid (n=24), linked, unsubstituted ⇌ 24 H+ + 24 UDP + Isotetradecanoyllipoteichoic acid (n=24), linked, N-acetyl-D-glucosamine  (cytosol)
   Genes: 525367.9.peg.2201 or 525367.9.peg.970

46. isopentadecanoyl-lipoteichoic acid synthesis (n=24), linked, unsubstituted
   24 CDPglycerol + Diglucosyl-1,2 diisopentadecanoylglycerol ⇌ 24 H+ + 24 CMP + Isopentadecanoyllipoteichoic acid (n=24), linked, unsubstituted  (cytosol)
   Genes: 525367.9.peg.1111 or 525367.9.peg.1293 or 525367.9.peg.169

47. Isopentadecanoyl-lipoteichoic acid synthesis n=24 linked glucose substituted
   24 UDPglucose + Isopentadecanoyllipoteichoic acid (n=24), linked, unsubstituted ⇌ 24 H+ + 24 UDP + Isopentadecanoyllipoteichoic acid (n=24), linked, glucose substituted  (cytosol)
   Genes: 525367.9.peg.1963

48. Isopentadecanoyl-lipoteichoic acid synthesis n=24 unlinked D-alanine substituted
   24 ATP + 24 D-alanine + Isopentadecanoyllipoteichoic acid (n=24), linked, unsubstituted → 24 H2O + 24 AMP + 24 Diphosphate + Isopentadecanoyllipoteichoic acid (n=24), linked, D-alanine substituted  (cytosol)
   Genes: 525367.9.peg.2338

49. isopentadecanoyl-lipoteichoic acid synthesis (n=24), linked, N-acetylglucosamine substituted
   24 UDP-N-acetyl-alpha-D-glucosamine(2-) + Isopentadecanoyllipoteichoic acid (n=24), linked, unsubstituted ⇌ 24 H+ + 24 UDP + Isopentadecanoyllipoteichoic acid (n=24), linked, N-acetyl-D-glucosamine  (cytosol)
   Genes: 525367.9.peg.2201 or 525367.9.peg.970

50. isohexadecanoyl-lipoteichoic acid synthesis (n=24), linked, unsubstituted
   24 CDPglycerol + Diglucosyl-1,2 diisohexadecanoylglycerol ⇌ 24 H+ + 24 CMP + Isohexadecanoyllipoteichoic acid (n=24), linked, unsubstituted  (cytosol)
   Genes: 525367.9.peg.1111 or 525367.9.peg.1293 or 525367.9.peg.169

51. Isohexadecanoyl-lipoteichoic acid synthesis n=24 linked glucose substituted
   24 UDPglucose + Isohexadecanoyllipoteichoic acid (n=24), linked, unsubstituted ⇌ 24 H+ + 24 UDP + Isohexadecanoyllipoteichoic acid (n=24), linked, glucose substituted  (cytosol)
   Genes: 525367.9.peg.1963

52. Isohexadecanoyl-lipoteichoic acid synthesis n=24 unlinked D-alanine substituted
   24 ATP + 24 D-alanine + Isohexadecanoyllipoteichoic acid (n=24), linked, unsubstituted → 24 H2O + 24 AMP + 24 Diphosphate + Isohexadecanoyllipoteichoic acid (n=24), linked, D-alanine substituted  (cytosol)
   Genes: 525367.9.peg.2338

53. isohexadecanoyl-lipoteichoic acid synthesis (n=24), linked, N-acetylglucosamine substituted
   24 UDP-N-acetyl-alpha-D-glucosamine(2-) + Isohexadecanoyllipoteichoic acid (n=24), linked, unsubstituted ⇌ 24 H+ + 24 UDP + Isohexadecanoyllipoteichoic acid (n=24), linked, N-acetyl-D-glucosamine  (cytosol)
   Genes: 525367.9.peg.2201 or 525367.9.peg.970

54. isoheptadecanoyl-lipoteichoic acid synthesis (n=24), linked, unsubstituted
   24 CDPglycerol + Diglucosyl-1,2 diisoheptadecanoylglycerol ⇌ 24 H+ + 24 CMP + Isoheptadecanoyllipoteichoic acid (n=24), linked, unsubstituted  (cytosol)
   Genes: 525367.9.peg.1111 or 525367.9.peg.1293 or 525367.9.peg.169

55. Isoheptadecanoyl-lipoteichoic acid synthesis n=24 linked glucose substituted
   24 UDPglucose + Isoheptadecanoyllipoteichoic acid (n=24), linked, unsubstituted ⇌ 24 H+ + 24 UDP + Isoheptadecanoyllipoteichoic acid (n=24), linked, glucose substituted  (cytosol)
   Genes: 525367.9.peg.1963

56. Isoheptadecanoyl-lipoteichoic acid synthesis n=24 unlinked D-alanine substituted
   24 ATP + 24 D-alanine + Isoheptadecanoyllipoteichoic acid (n=24), linked, unsubstituted → 24 H2O + 24 AMP + 24 Diphosphate + Isoheptadecanoyllipoteichoic acid (n=24), linked, D-alanine substituted  (cytosol)
   Genes: 525367.9.peg.2338

57. isoheptadecanoyl-lipoteichoic acid synthesis (n=24), linked, N-acetylglucosamine substituted
   24 UDP-N-acetyl-alpha-D-glucosamine(2-) + Isoheptadecanoyllipoteichoic acid (n=24), linked, unsubstituted ⇌ 24 H+ + 24 UDP + Isoheptadecanoyllipoteichoic acid (n=24), linked, N-acetyl-D-glucosamine  (cytosol)
   Genes: 525367.9.peg.2201 or 525367.9.peg.970

58. UDP-N-acetylenolpyruvoylglucosamine reductase, EC 1.3.1.98
   H+ + NADPH + UDP-N-acetyl-3-O-(1-carboxyvinyl)-D-glucosamine → NADP+ + UDP-N-acetylmuramate  (cytosol)
   Genes: 525367.9.peg.476 or 525367.9.peg.838

59. UDP-N-acetylmuramoyl-L-alanine synthetase, EC 6.3.2.8
   ATP + L-alanine + UDP-N-acetylmuramate → H+ + phosphate + ADP + UDP-N-acetylmuramoyl-L-alanine  (cytosol)
   Genes: 525367.9.peg.269

60. UDP-N-acetylmuramoyl-L-alanyl-D-glutamate synthetase, EC 6.3.2.9
   ATP + D-Glutamate + UDP-N-acetylmuramoyl-L-alanine → H+ + phosphate + ADP + UDP-N-acetylmuramoyl-L-alanyl-D-glutamate  (cytosol)
   Genes: 525367.9.peg.1633

61. UDP-N-acetylmuramoyl-L-alanyl-D-glutamyl-meso-2,6-diaminopimelate synthetase, EC 6.3.2.13
   ATP + meso-2,6-Diaminoheptanedioate + UDP-N-acetylmuramoyl-L-alanyl-D-glutamate → H+ + phosphate + ADP + UDP-N-acetylmuramoyl-L-alanyl-D-gamma-glutamyl-meso-2,6-diaminopimelate  (cytosol)
   Genes: 525367.9.peg.1631

62. UDP-N-acetylmuramoyl-L-alanyl-D-glutamyl-meso-2,6-diaminopimeloyl-D-alanyl-D-alanine synthetase, EC 6.3.2.10
   ATP + D-Alanyl-D-alanine + UDP-N-acetylmuramoyl-L-alanyl-D-gamma-glutamyl-meso-2,6-diaminopimelate → H+ + phosphate + ADP + UDP-N-acetylmuramoyl-L-alanyl-D-glutamyl-meso-2,6-diaminopimeloyl-D-alanyl-D-alanine  (cytosol)
   Genes: 525367.9.peg.900

63. Undecaprenyl diphosphate synthase, EC 2.5.1, 2.5.1.31, 2.5.1.
   8 Isopentenyl diphosphate + Farnesyl diphosphate → 8 Diphosphate + Undecaprenyl diphosphate  (cytosol)

64. URFGTT, EC 2.1.1.163, 2.1.1.201
   S-Adenosyl-L-methionine + 2-Octaprenyl-6-methoxy-1,4-benzoquinone → H+ + S-Adenosyl-L-homocysteine + 2-Octaprenyl-3-methyl-6-methoxy-1,4-benzoquinone  (cytosol)
   Genes: 525367.9.peg.1713

Subsystem: Cell wall biosynthesis